One subsystem of AGORA2 Klebsiella pneumoniae UHKPC48, a genome-scale metabolic model of Klebsiella pneumoniae UHKPC48, version 2.01: 18 reactions and 25 genes.
Reactions are grouped by the subsystem they have in other AGORA2 strains.

- 2-Deoxy-5-hydroxymethylcytidine-5-diphosphate + ATP <-> 2-Deoxy-5-hydroxymethylcytidine-5-triphosphate + ADP in the cytoplasm. ATP:2-deoxy-5-hydroxymethylcytidine-5-diphosphate phosphotransferase, encoded by WP_004144312.1.
- cytosine + H2O + H+ -> Ammonium + uracil in the cytoplasm. Cytosine Deaminase (EC 3.5.4.1), encoded by HK51_RS09540 or WP_002920241.1 or HK51_RS00990 or WP_002894156.1 or HK51_RS21695. Rhea 20608; KEGG R00974; MetaNetX MNXR96927.
- phosphate + Uridine <-> alpha-D-Ribose 1-phosphate + uracil in the cytoplasm. Pyrimidine-Nucleoside Phosphorylase (Uracil) (EC 2.4.2.2, 2.4.2.3), encoded by HK51_RS15255 or WP_002883419.1. Rhea 24391; KEGG R01876; MetaNetX MNXR103377.
- dCTP + 2 H2O -> dUMP + Ammonium + Diphosphate in the cytoplasm. dCTP aminohydrolase (dUMP-forming), encoded by HK51_RS17275 or WP_002912869.1. MetaNetX MNXR93919.
- dUMP + H2O -> Deoxyuridine + phosphate in the cytoplasm. 5-Nucleotidase (dUMP) (EC 3.1.3.5, 3.1.3.89), encoded by HK51_RS05015 or HK51_RS24205 or HK51_RS07670. Rhea 29358; KEGG R02102; MetaNetX MNXR102028.
- 5,6-dihydrouracil + H2O -> N-carbamoyl-beta-alaninate + H+ in the cytoplasm. Dihydropyrimidinase (5, 6-Dihydrouracil) (EC 3.5.2.2), encoded by HK51_RS17110 or HK51_RS03790 or HK51_RS00440. Rhea 16124; KEGG R02269; MetaNetX MNXR97432.
- N-carbamoyl-beta-alaninate + H2O + 2 H+ -> beta-alanine + CO2 + Ammonium in the cytoplasm. B-Ureidopropionase (EC 3.5.1.6), encoded by HK51_RS0128430. KEGG R00905; MetaNetX MNXR96347.
- 5,6-dihydrothymine + H2O -> 3-Ureidoisobutyrate + H+ in the cytoplasm. Dihydropyrimidinase (Dihydrothymine) (EC 3.5.2.2), encoded by HK51_RS00440 or HK51_RS03790 or HK51_RS17110. MetaNetX MNXR97433.
- 3-Ureidoisobutyrate + H2O + 2 H+ -> D-3-Amino-isobutanoate + CO2 + Ammonium in the cytoplasm. Beta-Ureidopropionase (D-3-Amino-Isobutanoate Forming), encoded by HK51_RS0128430. MetaNetX MNXR96346.
- dUTP + H2O -> dUMP + H+ + Diphosphate in the cytoplasm. DUTP Diphosphatase (EC 3.6.1.-, 3.6.1.23, 3.6.1.9), encoded by WP_004145270.1 or HK51_RS10340 or WP_004141974.1 or WP_004144532.1 or HK51_RS23285. Rhea 10251; KEGG R02100; MetaNetX MNXR97822.
- 5-Methylcytosine + H2O + H+ -> Ammonium + Thymine in the cytoplasm. 5-Methylcytosine aminohydrolase (EC 3.5.4.1), encoded by WP_002894156.1 or HK51_RS21695 or HK51_RS00990 or WP_002920241.1 or HK51_RS09540. MetaNetX MNXR83288.
- phosphate + Thymidine <-> 2-Deoxy-D-ribose 1-phosphate + Thymine in the cytoplasm. Thymidine Phosphorylase (EC 2.4.2.2, 2.4.2.4), encoded by HK51_RS19785 or WP_002887787.1. KEGG R01570; MetaNetX MNXR104887.
- H2O + UMP -> phosphate + Uridine in the cytoplasm. 5-Nucleotidase (UMP) (EC 3.1.3.5), encoded by HK51_RS24205 or HK51_RS05015. Rhea 29362; KEGG R00963; MetaNetX MNXR102032.
- dCMP + H2O -> Deoxycytidine + phosphate in the cytoplasm. 5-Nucleotidase (dCMP) (EC 3.1.3.5, 3.1.3.89), encoded by HK51_RS05015 or HK51_RS24205. Rhea 29366; KEGG R01664; MetaNetX MNXR102033.
- Deoxycytidine + H2O + H+ -> Deoxyuridine + Ammonium in the cytoplasm. Deoxycytidine Deaminase (EC 3.5.4.5), encoded by HK51_RS17275 or WP_002912869.1 or HK51_RS04895. Rhea 13436; KEGG R02485; MetaNetX MNXR97207.
- CMP + H2O -> Cytidine + phosphate in the cytoplasm. 5-Nucleotidase (CMP) (EC 3.1.3.5, 3.1.3.91), encoded by HK51_RS24205 or HK51_RS05015. Rhea 29370; KEGG R00511; MetaNetX MNXR102034.
- Cytidine + H2O + H+ -> Ammonium + Uridine in the cytoplasm. Cytidine Deaminase (EC 3.5.4.5), encoded by HK51_RS17275 or WP_002912869.1 or HK51_RS04895. Rhea 16072; KEGG R01878; MetaNetX MNXR97039.
- dTMP + H2O -> phosphate + Thymidine in the cytoplasm. 5-Nucleotidase (dTMP) (EC 3.1.3.35, 3.1.3.5, 3.1.3.89), encoded by HK51_RS05015 or HK51_RS24205. Rhea 11083; KEGG R01569; MetaNetX MNXR102035.

Genes: WP_004144312.1, HK51_RS0128430, HK51_RS09540, WP_002920241.1, HK51_RS00990, WP_002894156.1, HK51_RS21695, HK51_RS17275, WP_002912869.1, HK51_RS04895, HK51_RS17110, HK51_RS03790, HK51_RS00440, WP_004145270.1, HK51_RS10340, WP_004141974.1, WP_004144532.1, HK51_RS23285, HK51_RS05015, HK51_RS24205, HK51_RS07670, HK51_RS15255, WP_002883419.1, HK51_RS19785, WP_002887787.1

Subsystem: Pyrimidine catabolism